N-acetyl-D-galactosamine degradation in an organism or community that the file does not name
Subsystem of Oscillatoria-nigro-viridis (paromita98/RECONSTRUCTION-OF-GENOME-SCALE-METABOLIC-MODEL), a genome-scale metabolic model of an organism or community that the file does not name. It holds 5 reactions and 2 genes.

- H2O + N-Acetyl-D-glucosamine 6-phosphate => Acetate + D-Glucosamine phosphate in the cytosol. N-Acetyl-D-glucosamine-6-phosphate amidohydrolase (EC 3.5.1.25, 3.5.1.80), no gene assigned.
- H2O + N-Acetyl-D-galactosamine 6-phosphate <=> Acetate + D-Galactosamine 6-phosphate in the cytosol. N-Acetyl-D-galactosamine 6-phosphate amidohydrolase (EC 3.5.1.25, 3.5.1.80), no gene assigned.
- H2O + D-Galactosamine 6-phosphate => H+ + NH3 + D-Tagatose 6-phosphate in the cytosol. rxn11877 (EC 5.3.1.-), no gene assigned.
- ATP + D-Tagatose 6-phosphate => H+ + ADP + D-Tagatose 1,6-biphosphate in the cytosol. ATP:D-tagatose-6-phosphate 1-phosphotransferase (EC 2.7.1.11), encoded by NC_019729_1_6357346_6356273.
- D-Tagatose 1,6-biphosphate <=> Glycerone-phosphate + Glyceraldehyde3-phosphate in the cytosol. D-tagatose 1,6-bisphosphate D-glyceraldehyde-3-phosphate-lyase (glycerone-phosphate-forming) (EC 4.1.2.40), encoded by NC_019729_1_1438613_1439449.